1752-0509-4-140-s5 (pvilaca/metabolicmodels): Aminosugar Metabolism
Organism: Mus musculus
24 reactions and 23 genes.

1. N-acetylgalactosamine kinase (ACGALK), EC 2.7.1.157, 2.7.1.162
   N-Acetyl-D-galactosamine + ATP C10H12N5O13P3 → N-Acetyl-D-galactosamine 1-phosphate + ADP C10H12N5O10P2 + H+  (cytosol)

2. UDP-N-acetylgalactosamine diphosphorylase (UAGALDP), EC 2.7.7.83
   N-Acetyl-D-galactosamine 1-phosphate + H+ + UTP C9H11N2O15P3 → Diphosphate + UDP-N-acetyl-D-galactosamine  (cytosol)

3. UDP N acetylglucosamine 4 epimerase (UAG4E), EC 5.1.3.2, 5.1.3.7
   UDP-N-acetyl-D-glucosamine ⇌ UDP-N-acetyl-D-galactosamine  (cytosol)
   Genes: (Gale) or (Gale)

4. N-acetylgalactosamine kinase (ITP) (ACGALK2)
   N-Acetyl-D-galactosamine + ITP C10H11N4O14P3 → N-Acetyl-D-galactosamine 1-phosphate + H+ + IDP C10H11N4O11P2  (cytosol)

5. N-Acetylneuraminate 9-phosphate pyruvate-lyase (pyruvate-phosphorylating) (ACNAM9PL2)
   H2O + D-Mannose 6-phosphate + Phosphoenolpyruvate → 2-keto-3-deoxy-D-glycero-D-galactononic acid 9-phosphate + Phosphate  (cytosol)
   Genes: Nans

6. 2-keto-3deoxy-D-glycero-D-galactononic acid phosphohydrolase (KDNH)
   H2O + 2-keto-3-deoxy-D-glycero-D-galactononic acid 9-phosphate → 2-keto-3-deoxy-D-glycero-D-galactononic acid + Phosphate  (cytosol)

7. CHTNASE
   Chtn c + 2 H2O → 3 N-Acetyl-D-glucosamine  (cytosol)
   Genes: (Chia1) or (Mansc1) or (Chit1)

8. N-acetylglucosamine 2-epimerase (ACGAM2E), EC 5.1.3.8
   N-Acetyl-D-glucosamine ⇌ N-Acetyl-D-mannosamine  (cytosol)
   Genes: Renbp

9. ACNMLr
   N-Acetylneuraminate ⇌ N-Acetyl-D-mannosamine + Pyruvate  (cytosol)

10. N-acetyl-D-mannosamine kinase (AMANK), EC 2.7.1.60
   N-Acetyl-D-mannosamine + ATP C10H12N5O13P3 → N-Acetyl-D-mannosamine 6-phosphate + ADP C10H12N5O10P2 + H+  (cytosol)
   Genes: (Gne) or (Nagk)

11. N-Acetylneuraminate 9-phosphate pyruvate-lyase (pyruvate-phosphorylating) (ACNAM9PL), EC 2.5.1.57
   N-Acetyl-D-mannosamine 6-phosphate + H2O + Phosphoenolpyruvate → N-Acetylneuraminate 9-phosphate + Phosphate  (cytosol)
   Genes: Nans

12. N-Acetylneuraminate 9-phosphate phosphohydrolase (ACNAMPH), EC 3.1.3.29
   N-Acetylneuraminate 9-phosphate + H2O → N-Acetylneuraminate + Phosphate  (cytosol)

13. CMPSAS
   N-Acetylneuraminate + CTP C9H12N3O14P3 → CMP-N-acetylneuraminate + Diphosphate  (cytosol)
   Genes: Cmas

14. N-acetylglucosamine kinase (ACGAMK), EC 2.7.1.59
   N-Acetyl-D-glucosamine + ATP C10H12N5O13P3 → N-Acetyl-D-glucosamine 6-phosphate + ADP C10H12N5O10P2 + H+  (cytosol)
   Genes: Nagk

15. Phosphoacetylglucosamine mutase (ACGAMPM), EC 5.4.2.3
   N-Acetyl-D-glucosamine 6-phosphate ⇌ N-Acetyl-D-glucosamine 1-phosphate  (cytosol)
   Genes: Pgm3

16. UDP-N-acetylglucosamine diphosphorylase (UAGDP), EC 2.7.7.23
   N-Acetyl-D-glucosamine 1-phosphate + H+ + UTP C9H11N2O15P3 → Diphosphate + UDP-N-acetyl-D-glucosamine  (cytosol)
   Genes: (Uap1) or (Uap1l1)

17. UAG2EMAi
   H2O + UDP-N-acetyl-D-glucosamine → N-Acetyl-D-mannosamine + H+ + UDP C9H11N2O12P2  (cytosol)
   Genes: Gne

18. N-acetylglucosamine-6-phosphate deacetylase (AGDC), EC 3.5.1.25
   N-Acetyl-D-glucosamine 6-phosphate + H2O → Acetate + D-Glucosamine 6-phosphate  (cytosol)
   Genes: Amdhd2

19. ACGAM6PSi
   Acetyl-CoA + D-Glucosamine 6-phosphate → N-Acetyl-D-glucosamine 6-phosphate + Coenzyme A + H+  (cytosol)
   Genes: Gnpnat1

20. Glucosamine-6-phosphate deaminase (G6PDA), EC 3.5.99.6
   D-Glucosamine 6-phosphate + H2O → D-Fructose 6-phosphate + Ammonium  (cytosol)
   Genes: (Gnpda2) or (Gnpda1)

21. Glutamine-fructose-6-phosphate transaminase (GF6PTA), EC 2.6.1.16
   D-Fructose 6-phosphate + gln-L(c) → D-Glucosamine 6-phosphate + glu-L(c)  (cytosol)
   Genes: (Gfpt1) or (Gfpt2)

22. Chitinase, extracellular (CHTNASEe)
   Chtn c + 2 H2O → 3 N-Acetyl-D-glucosamine  (extracellular space)
   Genes: Chia1

23. CMP sialic acid synthase, nuclear (CMPSASn), EC 2.7.7.43
   N-Acetylneuraminate + CTP C9H12N3O14P3 → CMP-N-acetylneuraminate + Diphosphate  (nucleus)
   Genes: Cmas

24. Hexokinase (D-glucosamine:ATP) (HEX10), EC 2.7.1.1, 2.7.1.8
   ATP C10H12N5O13P3 + D-Glucosamine → ADP C10H12N5O10P2 + D-Glucosamine 6-phosphate + H+  (cytosol)
   Genes: (Gck) or (Hk2) or (Hk1) or (Gck) or (Hkdc1) or (Hk1) or (Gck) or (Hk1) or (Hk1) or (Hk3) or (Hk1)

Genes: Renbp, Gnpnat1, Nagk, Pgm3, Nans, Amdhd2, Gne, Chia1, Mansc1, Chit1, Cmas, Gnpda2, Gnpda1, Gfpt1, Gfpt2, Gck, Hk2, Hk1, Hkdc1, Hk3, Gale, Uap1, Uap1l1